L-arginine degradation VIII (arginine oxidase pathway) in an organism or community that the file does not name
Subsystem of bsubtilis (hollowjellyfish0405/GEM-Analysis-gapseq-AlphaGEM-Zebrafish), a genome-scale metabolic model of an organism or community that the file does not name. It holds 3 reactions and 10 genes.

reaction | equation | compartment | EC | gene rule | PMID
rxn02274_c0: 2-oxo-5-Guanidinopentanoate carboxy-lyase | H+ + 2-Oxo-5-guanidinopentanoate → CO2 + 4-Guanidinobutanal | cytosol | 4.1.1.75 | sp_P37251_P37251 | -
rxn02273_c0: 4-Guanidinobutanal:NAD+ 1-oxidoreductase | H2O + NAD + 4-Guanidinobutanal ⇌ 2 H+ + NADH + 4-Guanidinobutanoate | cytosol | 1.2.1.54 | sp_O06478_O06478 or sp_O34660_O34660 or sp_P39634_P39634 or sp_P42236_P42236 or sp_P42412_P42412 or sp_P71016_P71016 or sp_P94358_P94358 or sp_P94391_P94391 or sp_P94428_P94428 | -
rxn01462_c0: 4-Guanidinobutanoate amidinohydrolase | H2O + 4-Guanidinobutanoate → Urea + GABA | cytosol | 3.5.3.7 | - | -